Fatty acid metabolism - Calothrix sp. NIES-3974
KEGG pathway cals01212
Organism: Calothrix sp. NIES-3974 (Prokaryotes > Bacteria > Cyanobacteriota > Calothrix)
Derived from the reference map by orthology, which does not show that the pathway is active here.
Class: Pathway map

[Fatty acid biosynthesis, elongation (module M00083, complete in this genome)]
(1) Acetyl-[acyl-carrier protein] + Malonyl-[acyl-carrier protein] => Acetoacetyl-[acp]. Acetyl-[acyl-carrier protein] + Malonyl-[acyl-carrier protein] <=> Acetoacetyl-[acp] + CO2 + Acyl-carrier protein (R04355, EC 2.3.1.179). Catalysed by 3-oxoacyl-[acyl-carrier-protein] synthase II: NIES3974_11710, NIES3974_26290.
(2) Acetoacetyl-[acp] => (3R)-3-Hydroxybutanoyl-[acyl-carrier protein]. (3R)-3-Hydroxybutanoyl-[acyl-carrier protein] + NADP+ <=> Acetoacetyl-[acp] + NADPH + H+ (R04533, EC 1.1.1.100). Catalysed by 3-oxoacyl-[acyl-carrier protein] reductase: fabG (NIES3974_45670).
(3) (3R)-3-Hydroxybutanoyl-[acyl-carrier protein] => But-2-enoyl-[acyl-carrier protein]. (3R)-3-Hydroxybutanoyl-[acyl-carrier protein] <=> But-2-enoyl-[acyl-carrier protein] + H2O (R04428, EC 4.2.1.59). Catalysed by 3-hydroxyacyl-[acyl-carrier-protein] dehydratase: fabZ (NIES3974_17040).
(4) But-2-enoyl-[acyl-carrier protein] => Butyryl-[acp]. Butyryl-[acp] + NAD+ <=> But-2-enoyl-[acyl-carrier protein] + NADH + H+ (R04429, EC 1.3.1.9). Catalysed by enoyl-[acyl-carrier protein] reductase I: NIES3974_07620. Alternatively: Butyryl-[acp] + NADP+ <=> But-2-enoyl-[acyl-carrier protein] + NADPH + H+ (R04430, EC 1.3.1.10). Catalysed by enoyl-[acyl-carrier protein] reductase I: NIES3974_07620.
(5) Butyryl-[acp] + Malonyl-[acyl-carrier protein] => 3-Oxohexanoyl-[acp]. Butyryl-[acp] + Malonyl-[acyl-carrier protein] <=> 3-Oxohexanoyl-[acp] + CO2 + Acyl-carrier protein (R04952, EC 2.3.1.179). Catalysed by 3-oxoacyl-[acyl-carrier-protein] synthase II: NIES3974_11710, NIES3974_26290.
(6) 3-Oxohexanoyl-[acp] => (3R)-3-Hydroxyhexanoyl-[acyl-carrier protein]. (3R)-3-Hydroxyhexanoyl-[acyl-carrier protein] + NADP+ <=> 3-Oxohexanoyl-[acp] + NADPH + H+ (R04953, EC 1.1.1.100). Catalysed by 3-oxoacyl-[acyl-carrier protein] reductase: fabG.
(7) (3R)-3-Hydroxyhexanoyl-[acyl-carrier protein] => trans-Hex-2-enoyl-[acp]. (3R)-3-Hydroxyhexanoyl-[acyl-carrier protein] <=> trans-Hex-2-enoyl-[acp] + H2O (R04954, EC 4.2.1.59). Catalysed by 3-hydroxyacyl-[acyl-carrier-protein] dehydratase: fabZ.
(8) trans-Hex-2-enoyl-[acp] => Hexanoyl-[acp]. Hexanoyl-[acp] + NAD+ <=> trans-Hex-2-enoyl-[acp] + NADH + H+ (R04955, EC 1.3.1.9). Catalysed by enoyl-[acyl-carrier protein] reductase I: NIES3974_07620. Alternatively: Hexanoyl-[acp] + NADP+ <=> trans-Hex-2-enoyl-[acp] + NADPH + H+ (R04956, EC 1.3.1.10). Catalysed by enoyl-[acyl-carrier protein] reductase I: NIES3974_07620.
(9) Hexanoyl-[acp] + Malonyl-[acyl-carrier protein] => 3-Oxooctanoyl-[acp]. Hexanoyl-[acp] + Malonyl-[acyl-carrier protein] <=> 3-Oxooctanoyl-[acp] + CO2 + Acyl-carrier protein (R04957, EC 2.3.1.179). Catalysed by 3-oxoacyl-[acyl-carrier-protein] synthase II: NIES3974_11710, NIES3974_26290.
(10) 3-Oxooctanoyl-[acp] => (3R)-3-Hydroxyoctanoyl-[acyl-carrier protein]. (3R)-3-Hydroxyoctanoyl-[acyl-carrier protein] + NADP+ <=> 3-Oxooctanoyl-[acp] + NADPH + H+ (R04536, EC 1.1.1.100). Catalysed by 3-oxoacyl-[acyl-carrier protein] reductase: fabG.
(11) (3R)-3-Hydroxyoctanoyl-[acyl-carrier protein] => trans-Oct-2-enoyl-[acp]. (3R)-3-Hydroxyoctanoyl-[acyl-carrier protein] <=> trans-Oct-2-enoyl-[acp] + H2O (R04537, EC 4.2.1.59). Catalysed by 3-hydroxyacyl-[acyl-carrier-protein] dehydratase: fabZ.
(12) trans-Oct-2-enoyl-[acp] => Octanoyl-[acp]. Octanoyl-[acp] + NAD+ <=> trans-Oct-2-enoyl-[acp] + NADH + H+ (R04958, EC 1.3.1.9). Catalysed by enoyl-[acyl-carrier protein] reductase I: NIES3974_07620. Alternatively: Octanoyl-[acp] + NADP+ <=> trans-Oct-2-enoyl-[acp] + NADPH + H+ (R04959, EC 1.3.1.10). Catalysed by enoyl-[acyl-carrier protein] reductase I: NIES3974_07620.
(13) Octanoyl-[acp] + Malonyl-[acyl-carrier protein] => 3-Oxodecanoyl-[acp]. Octanoyl-[acp] + Malonyl-[acyl-carrier protein] <=> 3-Oxodecanoyl-[acp] + CO2 + Acyl-carrier protein (R04960, EC 2.3.1.179). Catalysed by 3-oxoacyl-[acyl-carrier-protein] synthase II: NIES3974_11710, NIES3974_26290.
(14) 3-Oxodecanoyl-[acp] => (3R)-3-Hydroxydecanoyl-[acyl-carrier protein]. (3R)-3-Hydroxydecanoyl-[acyl-carrier protein] + NADP+ <=> 3-Oxodecanoyl-[acp] + NADPH (R04534, EC 1.1.1.100). Catalysed by 3-oxoacyl-[acyl-carrier protein] reductase: fabG.
(15) (3R)-3-Hydroxydecanoyl-[acyl-carrier protein] => trans-Dec-2-enoyl-[acp]. (3R)-3-Hydroxydecanoyl-[acyl-carrier protein] <=> trans-Dec-2-enoyl-[acp] + H2O (R04535, EC 4.2.1.59). Catalysed by 3-hydroxyacyl-[acyl-carrier-protein] dehydratase: fabZ.
(16) trans-Dec-2-enoyl-[acp] => Decanoyl-[acp]. Decanoyl-[acp] + NAD+ <=> trans-Dec-2-enoyl-[acp] + NADH + H+ (R04961, EC 1.3.1.9). Catalysed by enoyl-[acyl-carrier protein] reductase I: NIES3974_07620. Alternatively: Decanoyl-[acp] + NADP+ <=> trans-Dec-2-enoyl-[acp] + NADPH + H+ (R04962, EC 1.3.1.10). Catalysed by enoyl-[acyl-carrier protein] reductase I: NIES3974_07620.
(17) Decanoyl-[acp] + Malonyl-[acyl-carrier protein] => 3-Oxododecanoyl-[acp]. Decanoyl-[acp] + Malonyl-[acyl-carrier protein] <=> 3-Oxododecanoyl-[acp] + CO2 + Acyl-carrier protein (R04963, EC 2.3.1.179). Catalysed by 3-oxoacyl-[acyl-carrier-protein] synthase II: NIES3974_11710, NIES3974_26290.
(18) 3-Oxododecanoyl-[acp] => (3R)-3-Hydroxydodecanoyl-[acyl-carrier protein]. (3R)-3-Hydroxydodecanoyl-[acyl-carrier protein] + NADP+ <=> 3-Oxododecanoyl-[acp] + NADPH + H+ (R04964, EC 1.1.1.100). Catalysed by 3-oxoacyl-[acyl-carrier protein] reductase: fabG.
(19) (3R)-3-Hydroxydodecanoyl-[acyl-carrier protein] => trans-Dodec-2-enoyl-[acp]. (3R)-3-Hydroxydodecanoyl-[acyl-carrier protein] <=> trans-Dodec-2-enoyl-[acp] + H2O (R04965, EC 4.2.1.59). Catalysed by 3-hydroxyacyl-[acyl-carrier-protein] dehydratase: fabZ.
(20) trans-Dodec-2-enoyl-[acp] => Dodecanoyl-[acyl-carrier protein]. Dodecanoyl-[acyl-carrier protein] + NAD+ <=> trans-Dodec-2-enoyl-[acp] + NADH + H+ (R04724, EC 1.3.1.9). Catalysed by enoyl-[acyl-carrier protein] reductase I: NIES3974_07620. Alternatively: Dodecanoyl-[acyl-carrier protein] + NADP+ <=> trans-Dodec-2-enoyl-[acp] + NADPH + H+ (R04725, EC 1.3.1.10). Catalysed by enoyl-[acyl-carrier protein] reductase I: NIES3974_07620.
(21) Dodecanoyl-[acyl-carrier protein] + Malonyl-[acyl-carrier protein] => 3-Oxotetradecanoyl-[acp]. Dodecanoyl-[acyl-carrier protein] + Malonyl-[acyl-carrier protein] <=> 3-Oxotetradecanoyl-[acp] + CO2 + Acyl-carrier protein (R04726, EC 2.3.1.179). Catalysed by 3-oxoacyl-[acyl-carrier-protein] synthase II: NIES3974_11710, NIES3974_26290.
(22) 3-Oxotetradecanoyl-[acp] => (3R)-3-Hydroxytetradecanoyl-[acyl-carrier protein]. (3R)-3-Hydroxytetradecanoyl-[acyl-carrier protein] + NADP+ <=> 3-Oxotetradecanoyl-[acp] + NADPH + H+ (R04566, EC 1.1.1.100). Catalysed by 3-oxoacyl-[acyl-carrier protein] reductase: fabG.
(23) (3R)-3-Hydroxytetradecanoyl-[acyl-carrier protein] => trans-Tetradec-2-enoyl-[acp]. (3R)-3-Hydroxytetradecanoyl-[acyl-carrier protein] <=> trans-Tetradec-2-enoyl-[acp] + H2O (R04568, EC 4.2.1.59). Catalysed by 3-hydroxyacyl-[acyl-carrier-protein] dehydratase: fabZ.
(24) trans-Tetradec-2-enoyl-[acp] => Tetradecanoyl-[acp]. Tetradecanoyl-[acp] + NAD+ <=> trans-Tetradec-2-enoyl-[acp] + NADH + H+ (R04966, EC 1.3.1.9). Catalysed by enoyl-[acyl-carrier protein] reductase I: NIES3974_07620. Alternatively: Tetradecanoyl-[acp] + NADP+ <=> trans-Tetradec-2-enoyl-[acp] + NADPH + H+ (R04967, EC 1.3.1.10). Catalysed by enoyl-[acyl-carrier protein] reductase I: NIES3974_07620.
(25) Tetradecanoyl-[acp] + Malonyl-[acyl-carrier protein] => 3-Oxohexadecanoyl-[acp]. Tetradecanoyl-[acp] + Malonyl-[acyl-carrier protein] <=> 3-Oxohexadecanoyl-[acp] + CO2 + Acyl-carrier protein (R04968, EC 2.3.1.179). Catalysed by 3-oxoacyl-[acyl-carrier-protein] synthase II: NIES3974_11710, NIES3974_26290.
(26) 3-Oxohexadecanoyl-[acp] => (3R)-3-Hydroxypalmitoyl-[acyl-carrier protein]. (3R)-3-Hydroxypalmitoyl-[acyl-carrier protein] + NADP+ <=> 3-Oxohexadecanoyl-[acp] + NADPH + H+ (R04543, EC 1.1.1.100). Catalysed by 3-oxoacyl-[acyl-carrier protein] reductase: fabG.
(27) (3R)-3-Hydroxypalmitoyl-[acyl-carrier protein] => trans-Hexadec-2-enoyl-[acp]. (3R)-3-Hydroxypalmitoyl-[acyl-carrier protein] <=> trans-Hexadec-2-enoyl-[acp] + H2O (R04544, EC 4.2.1.59). Catalysed by 3-hydroxyacyl-[acyl-carrier-protein] dehydratase: fabZ.
(28) trans-Hexadec-2-enoyl-[acp] => Hexadecanoyl-[acp]. Hexadecanoyl-[acp] + NAD+ <=> trans-Hexadec-2-enoyl-[acp] + NADH + H+ (R04969, EC 1.3.1.9). Catalysed by enoyl-[acyl-carrier protein] reductase I: NIES3974_07620. Alternatively: Hexadecanoyl-[acp] + NADP+ <=> trans-Hexadec-2-enoyl-[acp] + NADPH + H+ (R04970, EC 1.3.1.10). Catalysed by enoyl-[acyl-carrier protein] reductase I: NIES3974_07620.

[Fatty acid biosynthesis, initiation (module M00082, complete in this genome)]
(1) Acetyl-CoA => Malonyl-CoA. ATP + Acetyl-CoA + HCO3- <=> ADP + Orthophosphate + Malonyl-CoA (R00742, EC 6.4.1.2). Catalysed by acetyl-CoA carboxylase, biotin carboxylase subunit: accC (NIES3974_11880); acetyl-CoA carboxylase carboxyl transferase subunit alpha: NIES3974_39190; acetyl-CoA carboxylase carboxyl transferase subunit beta: NIES3974_26550; acetyl-CoA carboxylase biotin carboxyl carrier protein: NIES3974_47330.
(2) Malonyl-CoA => Malonyl-[acyl-carrier protein]. Malonyl-CoA + Acyl-carrier protein <=> CoA + Malonyl-[acyl-carrier protein] (R01626, EC 2.3.1.39). Catalysed by [acyl-carrier-protein] S-malonyltransferase: NIES3974_48420.
(3) From the substrate of step 1: Acetyl-CoA => Acetyl-[acyl-carrier protein]. Reaction R01624. No gene is listed for this step.
(4) Acetyl-[acyl-carrier protein] + Malonyl-[acyl-carrier protein] => Acetoacetyl-[acp]. Reaction R04355 (NIES3974_11710, NIES3974_26290), as in step 1 of module M00083.
* Alternative to steps 3-4: Acetyl-CoA + Malonyl-[acyl-carrier protein] => Acetoacetyl-[acp]. Acetyl-CoA + Malonyl-[acyl-carrier protein] <=> Acetoacetyl-[acp] + CoA + CO2 (R10707, EC 2.3.1.180). Catalysed by 3-oxoacyl-[acyl-carrier-protein] synthase III: NIES3974_40350, NIES3974_48430.

[Further reactions]
* Hexadecanoic acid => Palmitoyl-CoA. ATP + Hexadecanoic acid + CoA <=> AMP + Palmitoyl-CoA + Diphosphate (R01280, EC 6.2.1.3). Catalysed by long-chain-fatty-acid---CoA ligase: NIES3974_38070.
* Hexadecanoyl-[acp] => 3-Oxostearoyl-[acp]. Hexadecanoyl-[acp] + Malonyl-[acyl-carrier protein] <=> 3-Oxostearoyl-[acp] + Acyl-carrier protein + CO2 (R07762, EC 2.3.1.179). Catalysed by 3-oxoacyl-[acyl-carrier-protein] synthase II: NIES3974_11710, NIES3974_26290.
* 3-Oxostearoyl-[acp] => (3R)-3-Hydroxyoctadecanoyl-[acyl-carrier protein]. 3-Oxostearoyl-[acp] + NADPH + H+ <=> (3R)-3-Hydroxyoctadecanoyl-[acyl-carrier protein] + NADP+ (R07763, EC 1.1.1.100). Catalysed by 3-oxoacyl-[acyl-carrier protein] reductase: fabG.
* (3R)-3-Hydroxyoctadecanoyl-[acyl-carrier protein] => (2E)-Octadecenoyl-[acp]. (3R)-3-Hydroxyoctadecanoyl-[acyl-carrier protein] <=> (2E)-Octadecenoyl-[acp] + H2O (R07764, EC 2.3.1.-, 4.2.1.-). Catalysed by 3-hydroxyacyl-[acyl-carrier-protein] dehydratase: fabZ.
* (2E)-Octadecenoyl-[acp] => Octadecanoyl-[acyl-carrier protein]. (2E)-Octadecenoyl-[acp] + NADH + H+ <=> Octadecanoyl-[acyl-carrier protein] + NAD+ (R07765, EC 1.3.1.9). Catalysed by enoyl-[acyl-carrier protein] reductase I: NIES3974_07620.

[Modules complete in this genome]
* beta-Oxidation, acyl-CoA synthesis (M00086)
* Fatty acid biosynthesis, initiation (M00082)
* Fatty acid biosynthesis, elongation (M00083)
